One subsystem of Model Exported from COBRA Toolbox (emilpaulitz/PCM), a genome-scale metabolic model of Arabidopsis thaliana: 5 reactions and 7 genes.

- H2O, water + N-Acetylornithine => Acetate + L-Ornithine + H+, proton in the chloroplast. N2-acetyl-L-ornithine amidohydrolase (EC 3.5.1.14, 3.5.1.16), encoded by Potri.001G143200 or Potri.003G091100. Evidence and GPR from Uniprot or BRENDA
- alpha-Ketoglutarate, 2-Oxoglutarate + H+, proton + N-Acetylornithine <=> Glutamate + N-Acetyl-L-glutamate 5-semialdehyde in the chloroplast. N2-Acetyl-L-ornithine:2-oxoglutarate aminotransferase (EC 2.6.1.11), encoded by LOC102578694.
- [FA0705] CoA 2:0 [Acetyl coenzyme A] + Glutamate + H+, proton <=> CoA + N-Acetyl-L-glutamate in the chloroplast. acetyl-CoA:L-glutamate N-acetyltransferase (EC 2.3.1.1), encoded by AT2G37500 [At2g37500] or NAGS2 [At4g37670] or NAGS1 [At2g22910].
- Adenosine 5-triphosphate + H+, proton + N-Acetyl-L-glutamate <=> Adenosine 5-diphosphate + N-Acetyl-L-glutamate 5-phosphate in the chloroplast. ATP:N-acetyl-L-glutamate 5-phosphotransferase (EC 2.7.2.8), encoded by LOC102589347.
- NADP+ + Orthophosphate + H+, proton + N-Acetyl-L-glutamate 5-semialdehyde <=> NADPH + N-Acetyl-L-glutamate 5-phosphate in the chloroplast. N-acetyl-L-glutamate-5-semialdehyde:NADP+ 5-oxidoreductase (phosphrylating) (EC 1.2.1.38), no gene assigned.

Subsystem: MetaCyc:L-ornithine biosynthesis I